One subsystem of S1SBMLmodel (Benjamin-Reyes-S/MitoCore-curation-workflow), a genome-scale metabolic model of Homo sapiens: 12 reactions and 9 genes.

reaction | equation | compartment | EC | gene rule | PMID
ORNDC L-Ornithine --> Putrescine + CO2 | H [cytosol] + L-Ornithine [cytosol] + 0.0020591 prot_pool pseudometabolite for unmeasured proteins [autoPACMEN] -> CO2 [cytosol] + Putrescine [cytosol] | several | 4.1.1.17, 4.1.1.19, 4.1.1.86 | ODC1 | -
PTRCOX1 Putrescine + Oxygen + H2O --> 4-Aminobutyraldehyde + Ammonia + Hydrogen peroxide | H2O [cytosol] + Oxygen [cytosol] + Putrescine [cytosol] + 0.000244016 prot_pool pseudometabolite for unmeasured proteins [autoPACMEN] -> Hydrogen peroxide [cytosol] + Ammonia [cytosol] + 4-Aminobutyraldehyde [cytosol] | several | 1.4.3.22, 1.4.3.10, 1.4.3.21, 1.4.3.6 | AOC1 or AOC3 or AOC2 | -
r0464c MitoCore 4-Aminobutyraldehyde + NADP+ + H2O --> 4-Aminobutanoate + NADPH + H+ | H2O [cytosol] + NADP [cytosol] + 4-Aminobutyraldehyde [cytosol] + 0.00368503 prot_pool pseudometabolite for unmeasured proteins [autoPACMEN] -> 2 H [cytosol] + NADPH [cytosol] + 4-Aminobutanoate [cytosol] + arm reaction metabolite for splitting of r0464c_MitoCore [sMOMENT] | several | 1.2.1.3 | ALDH2 | -
r0464c MitoCore 4-Aminobutyraldehyde + NADP+ + H2O --> 4-Aminobutanoate + NADPH + H+ | H2O [cytosol] + NADP [cytosol] + 4-Aminobutyraldehyde [cytosol] + 6.53595e-05 Pseudo-metabolite of protein ENSG00000164904 [sMOMENT] + 0.00382268 prot_pool pseudometabolite for unmeasured proteins [autoPACMEN] -> 2 H [cytosol] + NADPH [cytosol] + 4-Aminobutanoate [cytosol] + arm reaction metabolite for splitting of r0464c_MitoCore [sMOMENT] | several | 1.2.1.3 | ALDH7A1 | -
r0464c MitoCore 4-Aminobutyraldehyde + NADP+ + H2O --> 4-Aminobutanoate + NADPH + H+ | H2O [cytosol] + NADP [cytosol] + 4-Aminobutyraldehyde [cytosol] + 6.53595e-05 Pseudo-metabolite of protein ENSG00000143149 [sMOMENT] + 0.00351647 prot_pool pseudometabolite for unmeasured proteins [autoPACMEN] -> 2 H [cytosol] + NADPH [cytosol] + 4-Aminobutanoate [cytosol] + arm reaction metabolite for splitting of r0464c_MitoCore [sMOMENT] | several | 1.2.1.3 | ALDH9A1 | -
r0464c MitoCore 4-Aminobutyraldehyde + NADP+ + H2O --> 4-Aminobutanoate + NADPH + H+ | H2O [cytosol] + NADP [cytosol] + 4-Aminobutyraldehyde [cytosol] + 6.53595e-05 Pseudo-metabolite of protein ENSG00000072210 [sMOMENT] + 0.00358484 prot_pool pseudometabolite for unmeasured proteins [autoPACMEN] -> 2 H [cytosol] + NADPH [cytosol] + 4-Aminobutanoate [cytosol] + arm reaction metabolite for splitting of r0464c_MitoCore [sMOMENT] | several | 1.2.1.3 | ALDH3A2 | -
r0464c MitoCore 4-Aminobutyraldehyde + NADP+ + H2O --> 4-Aminobutanoate + NADPH + H+ | H2O [cytosol] + NADP [cytosol] + 4-Aminobutyraldehyde [cytosol] + 6.53595e-05 Pseudo-metabolite of protein ENSG00000137124 [sMOMENT] + 0.00374176 prot_pool pseudometabolite for unmeasured proteins [autoPACMEN] -> 2 H [cytosol] + NADPH [cytosol] + 4-Aminobutanoate [cytosol] + arm reaction metabolite for splitting of r0464c_MitoCore [sMOMENT] | several | 1.2.1.3 | ALDH1B1 | -
ABUTD 4-Aminobutyraldehyde + NAD+ + H2O --> 4-Aminobutanoate + NADH + H+ | H2O [cytosol] + NAD [cytosol] + 4-Aminobutyraldehyde [cytosol] + 0.00518589 prot_pool pseudometabolite for unmeasured proteins [autoPACMEN] -> 2 H [cytosol] + NADH [cytosol] + 4-Aminobutanoate [cytosol] + arm reaction metabolite for splitting of ABUTD [sMOMENT] | several | 1.2.1.3, 1.2.1.19 | ALDH2 | -
ABUTD 4-Aminobutyraldehyde + NAD+ + H2O --> 4-Aminobutanoate + NADH + H+ | H2O [cytosol] + NAD [cytosol] + 4-Aminobutyraldehyde [cytosol] + 9.19794e-05 Pseudo-metabolite of protein ENSG00000164904 [sMOMENT] + 0.0053796 prot_pool pseudometabolite for unmeasured proteins [autoPACMEN] -> 2 H [cytosol] + NADH [cytosol] + 4-Aminobutanoate [cytosol] + arm reaction metabolite for splitting of ABUTD [sMOMENT] | several | 1.2.1.3, 1.2.1.19 | ALDH7A1 | -
ABUTD 4-Aminobutyraldehyde + NAD+ + H2O --> 4-Aminobutanoate + NADH + H+ | H2O [cytosol] + NAD [cytosol] + 4-Aminobutyraldehyde [cytosol] + 9.19794e-05 Pseudo-metabolite of protein ENSG00000143149 [sMOMENT] + 0.00494868 prot_pool pseudometabolite for unmeasured proteins [autoPACMEN] -> 2 H [cytosol] + NADH [cytosol] + 4-Aminobutanoate [cytosol] + arm reaction metabolite for splitting of ABUTD [sMOMENT] | several | 1.2.1.3, 1.2.1.19 | ALDH9A1 | -
ABUTD 4-Aminobutyraldehyde + NAD+ + H2O --> 4-Aminobutanoate + NADH + H+ | H2O [cytosol] + NAD [cytosol] + 4-Aminobutyraldehyde [cytosol] + 9.19794e-05 Pseudo-metabolite of protein ENSG00000072210 [sMOMENT] + 0.00504489 prot_pool pseudometabolite for unmeasured proteins [autoPACMEN] -> 2 H [cytosol] + NADH [cytosol] + 4-Aminobutanoate [cytosol] + arm reaction metabolite for splitting of ABUTD [sMOMENT] | several | 1.2.1.3, 1.2.1.19 | ALDH3A2 | -
ABUTD 4-Aminobutyraldehyde + NAD+ + H2O --> 4-Aminobutanoate + NADH + H+ | H2O [cytosol] + NAD [cytosol] + 4-Aminobutyraldehyde [cytosol] + 9.19794e-05 Pseudo-metabolite of protein ENSG00000137124 [sMOMENT] + 0.00526573 prot_pool pseudometabolite for unmeasured proteins [autoPACMEN] -> 2 H [cytosol] + NADH [cytosol] + 4-Aminobutanoate [cytosol] + arm reaction metabolite for splitting of ABUTD [sMOMENT] | several | 1.2.1.3, 1.2.1.19 | ALDH1B1 | -

Subsystem: Ornithine degradation (cytosolic)